# Exopolysaccharide biosynthesis - Blattabacterium sp. (Blaberus giganteus)
KEGG pathway bbg00543
Organism: Blattabacterium sp. (Blaberus giganteus) (Prokaryotes > Bacteria > Bacteroidota > Blattabacterium)
The steps and any description are KEGG's general ones. This genome's genes are matched to them by orthology.
Class: Metabolism > Glycan biosynthesis and metabolism

Genes:
- cysE (BGIGA_354): serine O-acetyltransferase [K00640; EC 2.3.1.30]
